SRR9222043.asm1 (Gibbons-Lab/2021_microbiome_course_data): Cofactor and Prosthetic Group Metabolism
Organism: an organism or community that the file does not name
10 reactions and 13 genes.
The model file names no subsystems; reactions are grouped by the subsystem or pathway that their identifiers have in BiGG, VMH, KEGG or MetaCyc, so a group may be only a fragment of its pathway.

1. Aminopyrimidine aminohydrolase
   H2O + Thiamin -> 4-Amino-5-hydroxymethyl-2-methylpyrimidine + 4-Methyl-5-(2-hydroxyethyl)-thiazole + H+  (cytosol)

2. 4-(cytidine 5'-diphospho)-2-C-methyl-D-erythritol kinase
   4-(cytidine 5'-diphospho)-2-C-methyl-D-erythritol + ATP -> 2-phospho-4-(cytidine 5'-diphospho)-2-C-methyl-D-erythritol + ADP + H+  (cytosol)
   Genes: k141_128_52

3. Dephospho-CoA kinase
   ATP + Dephospho-CoA -> ADP + CoA + H+  (cytosol)
   Genes: k141_68_22

4. ATP:GTP 3'-diphosphotransferase, EC 2.7.6.5
   ATP + GTP -> AMP + Guanosine 3'-diphosphate 5'-triphosphate + H+  (cytosol)
   Genes: k141_119_11 or k141_45_83

5. Mevalonate kinase (atp)
   ATP + R Mevalonate -> R 5 Phosphomevalonate + ADP + H+  (cytosol)
   Genes: k141_166_14

6. NAD kinase
   ATP + NAD+ -> ADP + NADP+ + H+  (cytosol)
   Genes: k141_45_84

7. Phosphopantothenate-cysteine ligase
   D-4'-Phosphopantothenate + CTP + L-Cysteine -> N-((R)-4-Phosphopantothenoyl)-L-cysteine + CMP + Diphosphate + H+  (cytosol)
   Genes: k141_116_54

8. Hydrogen peroxide reductase (thioredoxin), EC 1.11.1.15, 1.11.1.16
   Hydrogen peroxide + Reduced thioredoxin -> 2 H2O + Oxidized thioredoxin  (cytosol)
   Genes: k141_118_25 or k141_31_12 or (k141_118_25 and k141_177_9) or (k141_177_9 and k141_31_12)

9. Thiazole phosphate synthesis
   ATP + L-Cysteine + 1-deoxy-D-xylulose 5-phosphate + L-Tyrosine -> 4-Hydroxy-benzyl alcohol + 4-Methyl-5-(2-phosphoethyl)-thiazole + L-Alanine + AMP + CO2 + H2O + Diphosphate + H+  (cytosol)
   Genes: k141_116_110 or k141_116_150

10. Thiamine diphosphokinase
   ATP + Thiamin -> AMP + Thiamine diphosphate + H+  (cytosol)
   Genes: k141_116_46